A KEGG organism pathway
Organism: Corynebacterium sp. 22KM0430
Genes are placed on KEGG's reference pathway by orthology. The organism may not use every step.
Only part of this genome's gene assignments is listed here.

Reaction sequence 1 (genes listed for only part of it)
1) Glycine + Lipoylprotein => [Protein]-S8-aminomethyldihydrolipoyllysine + CO2. Reaction R03425.
2) [Protein]-S8-aminomethyldihydrolipoyllysine + Tetrahydrofolate <=> Dihydrolipoylprotein + 5,10-Methylenetetrahydrofolate + Ammonia (R04125, EC 2.1.2.10). Catalysed by glycine cleavage system T protein (aminomethyltransferase): gcvT (OLX12_07815).
3) Dihydrolipoylprotein <=> Lipoylprotein. Dihydrolipoylprotein + NAD+ <=> Lipoylprotein + NADH + H+ (R03815, EC 1.8.1.4). Catalysed by dihydrolipoyl dehydrogenase: lpdA (OLX12_01150).
4) From the substrate of step 2: Glycine + Tetrahydrofolate => Ammonia + 5,10-Methylenetetrahydrofolate. Glycine + Tetrahydrofolate + NAD+ <=> 5,10-Methylenetetrahydrofolate + Ammonia + CO2 + NADH + H+ (R01221, EC 1.4.1.27). Catalysed by dihydrolipoyl dehydrogenase: lpdA; glycine cleavage system T protein (aminomethyltransferase): gcvT.

Further reactions
* Enzyme N6-(dihydrolipoyl)lysine <=> Enzyme N6-(lipoyl)lysine. Enzyme N6-(dihydrolipoyl)lysine + NAD+ <=> Enzyme N6-(lipoyl)lysine + NADH + H+ (R07618, EC 1.8.1.4). Catalysed by dihydrolipoyl dehydrogenase: lpdA.

Name of this pathway: Lipoic acid metabolism - Corynebacterium sp. 22KM0430
KEGG pathway cork00785
Class: Metabolism > Metabolism of cofactors and vitamins
